One subsystem of Path2Models BMID000000140615, a genome-scale metabolic model of Nitrosospira multiformis (strain ATCC 25196 / NCIMB 11849): 2 reactions and 1 gene.
The model assigns no subsystems; reactions are grouped by the KEGG pathway of their KEGG reaction, so a group may be only a fragment of its pathway. Arrows are two-way because the pipeline did not curate directions.

1. 1,2-Benzenediol:oxygen oxidoreductase, EC 1.10.3.1, 1.14.18.1
   dioxygen + 2 L-tyrosine zwitterion <=> 2 L-dopa zwitterion  (intracellular)
   Genes: Nmul_A2156
   KEGG R00031, R00731

2. L-Tyrosine,L-dopa:oxygen oxidoreductase, EC 1.10.3.1, 1.14.18.1
   L-dopa zwitterion + dioxygen + L-tyrosine zwitterion <=> L-dopaquinone zwitterion + H2O + L-dopa zwitterion  (intracellular)
   Genes: Nmul_A2156
   KEGG R02078

Subsystem: Betalain biosynthesis